Gut microbiome atlas model msp_0131: Aminobenzoate degradation
Organism: Phascolarctobacterium faecium (metagenomic species pangenome msp_0131)
5 reactions.
The model file names no subsystems; reactions are grouped by the subsystem or pathway that their identifiers have in BiGG, VMH, KEGG or MetaCyc, so a group may be only a fragment of its pathway.

1. 4-Hydroxybenzoate carboxy-lyase (rxn00921), EC 4.1.1.61
   H+ + 4-Hydroxybenzoate → CO2 + Phenol  (cytosol)

2. 4-Nitrophenyl phosphate phosphohydrolase (rxn02166), EC 3.1.3.1, 3.1.3.2, 3.1.3.41
   H2O + 4-Nitrophenyl phosphate → Phosphate + H+ + PNP  (cytosol)

3. Acylamide aminohydrolase (rxn03869), EC 3.5.1.4
   H2O + Benzamide → NH3 + Benzoate  (cytosol)

4. Nitrile aminohydrolase (rxn03870), EC 3.5.5.1
   2 H2O + Cyanobenzene ⇌ NH3 + Benzoate  (cytosol)

5. 3-hydroxy-5-oxohexanoyl-CoA:acetate CoA-transferase (rxn07623), EC 2.8.3.8
   Acetyl-CoA + 3-Hydroxy-5-oxohexanoate ⇌ Acetate + 3-Hydroxy-5-oxohexanoyl-CoA  (cytosol)